Pseudoalteromonas haloplanktis TAC125 SEED model (ModelSEED/ProjectNotebooks): Reactions with no subsystem (part 2 of 3)
Organism: Pseudoalteromonas translucida TAC125
615 reactions and 294 genes.

227. Phospholipase A1 (phosphatidate, n-C14:0) (periplasm), EC 3.1.1.32
   H2O + 1,2-ditetradecanoyl-sn-glycerol 3-phosphate <-> H+ + Myristic acid + 2-tetradecanoyl-sn-glycerol 3-phosphate  (cytosol)
   Genes: peg.259

228. Lysophospholipase L1 (2-acylglycerophosphoglycerol, n-C14:0) (periplasm), EC 3.1.1.5
   H2O + 1-Acyl-sn-glycero-3-phosphoglycerol tetradecanoyl <-> H+ + Glycerophosphoglycerol + Myristic acid  (cytosol)
   Genes: peg.357

229. Lysophospholipase L2 (2-acylglycerophosphoglycerol, n-C18:1), EC 3.1.1.5
   H2O + 2-Acyl-sn-glycero-3-phosphoglycerol octadec-11-enoyl <-> H+ + Glycerophosphoglycerol + octadecenoate  (cytosol)
   Genes: peg.357

230. Glycerophosphodiester phosphodiesterase (Glycerophosphoglycerol), EC 3.1.4.46
   H2O + Glycerophosphoglycerol <-> Glycerol-3-phosphate + Glycerol  (cytosol)
   Genes: peg.2641

231. Lysophospholipase L2 (2-acylglycerophosphotidate, n-C14:0), EC 3.1.1.5
   H2O + 2-tetradecanoyl-sn-glycerol 3-phosphate <-> H+ + Glycerol-3-phosphate + Myristic acid  (cytosol)
   Genes: peg.357

232. glycerol-3-phosphate dehydrogenase (demethylmenaquinone-8), EC 1.1.99.5
   Glycerol-3-phosphate + 2-Demethylmenaquinone 8 -> Glycerone-phosphate + 2-Demethylmenaquinol 8  (cytosol)
   Genes: peg.273

233. D-Fructose 1-phosphate D-glyceraldehyde-3-phosphate-lyase, EC 4.1.2.13
   D-fructose-1-phosphate <-> Glycerone-phosphate + D-Glyceraldehyde  (cytosol)
   Genes: peg.1135 or peg.1660 or peg.568

234. Glycerone phosphate phosphohydrolase (alkaline optimum), EC 3.1.3.1
   H2O + Glycerone-phosphate -> Phosphate + H+ + Glycerone  (cytosol)
   Genes: (peg.2779 and peg.2780) or peg.3426

235. fumarate reductase, EC 1.3.99.1
   Fumarate + 2-Demethylmenaquinol 8 <-> Succinate + 2-Demethylmenaquinone 8  (cytosol)
   Genes: peg.1498 and peg.1499 and peg.1599 and peg.1600

236. fumarate reductase, EC 1.3.99.1
   Fumarate + Menaquinol 8 <-> Succinate + Menaquinone 8  (cytosol)
   Genes: peg.1498 and peg.1499 and peg.1599 and peg.1600

237. Succinate-semialdehyde:NAD+ oxidoreductase, EC 1.2.1.16
   H2O + NAD + 4-Oxobutanoate <-> NADH + Succinate + 2 H+  (cytosol)
   Genes: peg.1076 or peg.2492

238. Succinate-semialdehyde:NADP+ oxidoreductase, EC 1.2.1.16
   H2O + NADP + 4-Oxobutanoate <-> NADPH + Succinate + 2 H+  (cytosol)
   Genes: peg.1076 or peg.2492 or peg.2920

239. succinate dehydrogenase (irreversible), EC 1.3.99.1
   Succinate + Ubiquinone-8 <-> Fumarate + Ubiquinol-8  (cytosol)
   Genes: peg.1498 and peg.1499 and peg.1599 and peg.1600

240. NADH dehydrogenase (menaquinone-8 & 0 protons), EC 1.6.5.3
   NADH + H+ + Menaquinone 8 -> NAD + Menaquinol 8  (cytosol)
   Genes: peg.3157

241. cytochrome oxidase bd (menaquinol-8: 2 protons)
   0.5 O2 [cytosol] + 2 H+ [cytosol] + Menaquinol 8 [cytosol] -> H2O [cytosol] + 2 H+ [extracellular] + Menaquinone 8 [cytosol]
   Genes: (peg.1202 and peg.1203) or peg.1600 or (peg.1632 and peg.1633 and peg.1634 and peg.1635) or (peg.2712 and peg.2713)

242. glycerol-3-phosphate dehydrogenase (menaquinone-8), EC 1.1.99.5
   Glycerol-3-phosphate + Menaquinone 8 -> Glycerone-phosphate + Menaquinol 8  (cytosol)
   Genes: peg.273

243. dihydroorotic acid (menaquinone-8), EC 1.3.3.1
   S-Dihydroorotate + Menaquinone 8 -> Orotate + Menaquinol 8  (cytosol)
   Genes: peg.1777

244. Orotidine-5'-phosphate:pyrophosphate phosphoribosyltransferase, EC 2.4.2.10
   PRPP + Orotate -> PPi + Orotidylic acid  (cytosol)
   Genes: peg.2353

245. Orotidine-5'-phosphate carboxy-lyase, EC 4.1.1.23
   H+ + Orotidylic acid -> CO2 + UMP  (cytosol)
   Genes: peg.728

246. NADH dehydrogenase (demethylmenaquinone-8 & 0 protons), EC 1.6.5.3
   NADH + H+ + 2-Demethylmenaquinone 8 -> NAD + 2-Demethylmenaquinol 8  (cytosol)
   Genes: peg.3157

247. S-adenosylmethione:2-demethylmenaquinone methyltransferase
   S-Adenosyl-L-methionine + 2-Demethylmenaquinone 8 -> S-Adenosyl-homocysteine + H+ + Menaquinone 8  (cytosol)
   Genes: peg.2667

248. Methyltransferase, EC 2.1.1.-
   S-Adenosyl-homocysteine + H+ + 5-Methyltetrahydropteroyltri-L-glutamate <-> S-Adenosyl-L-methionine + Tetrahydropteroyltri-L-glutamate  (cytosol)
   Genes: peg.1058

249. Biotin synthase, EC 2.8.1.6
   S-Adenosyl-L-methionine + S + Dethiobiotin -> L-Methionine + H+ + BIOT + 5'-Deoxyadenosine  (cytosol)
   Genes: peg.1095

250. 3-demethylubiquinone-9 3-o-methyltransferase, EC 2.1.1.64
   S-Adenosyl-L-methionine + 2-Octaprenyl-3-methyl-5-hydroxy-6-methoxy-1,4-benzoquinone <-> S-Adenosyl-homocysteine + Ubiquinone-8  (cytosol)
   Genes: peg.2115

251. Lysophospholipase L2 (2-acylglycerophosphotidate, n-C12:0), EC 3.1.1.5
   H2O + 2-dodecanoyl-sn-glycerol 3-phosphate <-> H+ + Glycerol-3-phosphate + ddca  (cytosol)
   Genes: peg.357

252. glycerol-3-phosphate dehydrogenase (ubiquinone-8), EC 1.1.99.5
   Glycerol-3-phosphate + Ubiquinone-8 -> Glycerone-phosphate + Ubiquinol-8  (cytosol)
   Genes: peg.273

253. Lysophospholipase L1 (2-acylglycerophosphotidate, n-C14:1) (periplasm), EC 3.1.1.5
   H2O + 1-tetradec-7-enoyl-sn-glycerol 3-phosphate <-> H+ + Glycerol-3-phosphate + tetradecenoate  (cytosol)
   Genes: peg.357

254. glycerol-3-phosphate acyltransferase (C16:1), EC 2.3.1.15
   Glycerol-3-phosphate + Hexadecenoyl-ACP -> ACP + 1-hexadec-9-enoyl-sn-glycerol 3-phosphate  (cytosol)
   Genes: (peg.1791 and peg.2316) or peg.227

255. 1-hexadec-7-enoyl-sn-glycerol 3-phosphate O-acyltransferase (n-C16:1), EC 2.3.1.51
   Hexadecenoyl-ACP + 1-hexadec-9-enoyl-sn-glycerol 3-phosphate -> ACP + 1,2-dihexadec-9-enoyl-sn-glycerol 3-phosphate  (cytosol)
   Genes: peg.2817

256. Phospholipase A1 (phosphatidate, n-C16:1) (periplasm), EC 3.1.1.32
   H2O + 1,2-dihexadec-9-enoyl-sn-glycerol 3-phosphate <-> H+ + hexadecenoate + 2-hexadec-9-enoyl-sn-glycerol 3-phosphate  (cytosol)
   Genes: peg.259

257. Lysophospholipase L1 (2-acylglycerophosphoethanolamine, n-C16:1) (periplasm), EC 3.1.1.5
   H2O + 1-Acyl-sn-glycero-3-phosphoethanolamine hexadec-9-enoyl <-> H+ + Glycerophosphoethanolamine + hexadecenoate  (cytosol)
   Genes: peg.357

258. Lysophospholipase L1 (2-acylglycerophosphoethanolamine, n-C18:1) (periplasm), EC 3.1.1.5
   H2O + L-2-Lysophosphatidylethanolamine <-> H+ + Glycerophosphoethanolamine + octadecenoate  (cytosol)
   Genes: peg.357

259. Lysophospholipase L2 (2-acylglycerophosphoethanolamine, n-C18:1), EC 3.1.1.5
   H2O + 2-Acyl-sn-glycero-3-phosphoethanolamine octadec-11-enoyl <-> H+ + Glycerophosphoethanolamine + octadecenoate  (cytosol)
   Genes: peg.357

260. Lysophospholipase L1 (2-acylglycerophosphoethanolamine, n-C14:0) (periplasm), EC 3.1.1.5
   H2O + 1-Acyl-sn-glycero-3-phosphoethanolamine tetradecanoyl <-> H+ + Glycerophosphoethanolamine + Myristic acid  (cytosol)
   Genes: peg.357

261. Lysophospholipase L2 (2-acylglycerophosphoethanolamine, n-C14:0), EC 3.1.1.5
   H2O + 2-Acyl-sn-glycero-3-phosphoethanolamine tetradecanoyl <-> H+ + Glycerophosphoethanolamine + Myristic acid  (cytosol)
   Genes: peg.357

262. Lysophospholipase L1 (2-acylglycerophosphoethanolamine, n-C14:1) (periplasm), EC 3.1.1.5
   H2O + 1-Acyl-sn-glycero-3-phosphoethanolamine tetradec-7-enoyl <-> H+ + Glycerophosphoethanolamine + tetradecenoate  (cytosol)
   Genes: peg.357

263. Lysophospholipase L2 (2-acylglycerophosphoethanolamine, n-C12:0), EC 3.1.1.5
   H2O + 2-Acyl-sn-glycero-3-phosphoethanolamine dodecanoyl <-> H+ + Glycerophosphoethanolamine + ddca  (cytosol)
   Genes: peg.357

264. Lysophospholipase L1 (2-acylglycerophosphoethanolamine, n-C12:0) (periplasm), EC 3.1.1.5
   H2O + 1-Acyl-sn-glycero-3-phosphoethanolamine dodecanoyl <-> H+ + Glycerophosphoethanolamine + ddca  (cytosol)
   Genes: peg.357

265. Lysophospholipase L2 (2-acylglycerophosphoethanolamine, n-C14:1), EC 3.1.1.5
   H2O + 2-Acyl-sn-glycero-3-phosphoethanolamine tetradec-7-enoyl <-> H+ + Glycerophosphoethanolamine + tetradecenoate  (cytosol)
   Genes: peg.357

266. Phospholipase A2 (phosphatidate, n-C14:1) (periplasm), EC 3.1.1.4
   H2O + 1,2-ditetradec-7-enoyl-sn-glycerol 3-phosphate <-> H+ + tetradecenoate + 1-tetradec-7-enoyl-sn-glycerol 3-phosphate  (cytosol)
   Genes: peg.259

267. Phospholipase A1 (phosphatidylglycerol, n-C14:1) (periplasm), EC 3.1.1.32
   H2O + Phosphatidylglycerol ditetradec-7-enoyl <-> H+ + tetradecenoate + 2-Acyl-sn-glycero-3-phosphoglycerol tetradec-7-enoyl  (cytosol)
   Genes: peg.259

268. Phospholipase A1 (phosphatidate, n-C14:1) (periplasm), EC 3.1.1.32
   H2O + 1,2-ditetradec-7-enoyl-sn-glycerol 3-phosphate <-> H+ + tetradecenoate + 2-tetradec-7-enoyl-sn-glycerol 3-phosphate  (cytosol)
   Genes: peg.259

269. Phospholipase A1 (phosphatidylethanolamine, n-C14:1) (periplasm), EC 3.1.1.32
   H2O + phosphatidylethanolamine ditetradec-7-enoyl <-> H+ + tetradecenoate + 2-Acyl-sn-glycero-3-phosphoethanolamine tetradec-7-enoyl  (cytosol)
   Genes: peg.259

270. Phospholipase A2 (phosphatidylethanolamine, n-C14:1) (periplasm), EC 3.1.1.4
   H2O + phosphatidylethanolamine ditetradec-7-enoyl <-> H+ + tetradecenoate + 1-Acyl-sn-glycero-3-phosphoethanolamine tetradec-7-enoyl  (cytosol)
   Genes: peg.259

271. Phospholipase A2 (phosphatidylglycerol, n-C14:1) (periplasm), EC 3.1.1.4
   H2O + Phosphatidylglycerol ditetradec-7-enoyl <-> H+ + tetradecenoate + 1-Acyl-sn-glycero-3-phosphoglycerol tetradec-7-enoyl  (cytosol)
   Genes: peg.259

272. Lysophospholipase L2 (2-acylglycerophosphoglycerol, n-C14:1), EC 3.1.1.5
   H2O + 2-Acyl-sn-glycero-3-phosphoglycerol tetradec-7-enoyl <-> H+ + Glycerophosphoglycerol + tetradecenoate  (cytosol)
   Genes: peg.357

273. Lysophospholipase L2 (2-acylglycerophosphoglycerol, n-C18:0), EC 3.1.1.5
   H2O + 2-Acyl-sn-glycero-3-phosphoglycerol octadecanoyl <-> H+ + Glycerophosphoglycerol + ocdca_C18H35O2  (cytosol)
   Genes: peg.357

274. Lysophospholipase L1 (2-acylglycerophosphoglycerol, n-C18:0) (periplasm), EC 3.1.1.5
   H2O + 1-Acyl-sn-glycero-3-phosphoglycerol octadecanoyl <-> H+ + Glycerophosphoglycerol + ocdca_C18H35O2  (cytosol)
   Genes: peg.357

275. Lysophospholipase L1 (2-acylglycerophosphoglycerol, n-C12:0) (periplasm), EC 3.1.1.5
   H2O + 1-Acyl-sn-glycero-3-phosphoglycerol dodecanoyl <-> H+ + ddca + Glycerophosphoglycerol  (cytosol)
   Genes: peg.357

276. Phospholipase A1 (phosphatidylethanolamine, n-C12:0) (periplasm), EC 3.1.1.32
   H2O + phosphatidylethanolamine didodecanoyl <-> H+ + ddca + 2-Acyl-sn-glycero-3-phosphoethanolamine dodecanoyl  (cytosol)
   Genes: peg.259

277. Phospholipase A2 (phosphatidylethanolamine, n-C12:0) (periplasm), EC 3.1.1.4
   H2O + phosphatidylethanolamine didodecanoyl <-> H+ + ddca + 1-Acyl-sn-glycero-3-phosphoethanolamine dodecanoyl  (cytosol)
   Genes: peg.259

278. Phospholipase A1 (phosphatidate, n-C12:0) (periplasm), EC 3.1.1.32
   H2O + 1,2-didodecanoyl-sn-glycerol 3-phosphate <-> H+ + ddca + 2-dodecanoyl-sn-glycerol 3-phosphate  (cytosol)
   Genes: peg.259

279. Phospholipase A2 (phosphatidylglycerol, n-C12:0) (periplasm), EC 3.1.1.4
   H2O + Phosphatidylglycerol didodecanoyl <-> H+ + ddca + 1-Acyl-sn-glycero-3-phosphoglycerol dodecanoyl  (cytosol)
   Genes: peg.259

280. Lysophospholipase L1 (2-acylglycerophosphotidate, n-C12:0) (periplasm), EC 3.1.1.5
   H2O + 1-dodecanoyl-sn-glycerol 3-phosphate <-> H+ + Glycerol-3-phosphate + ddca  (cytosol)
   Genes: peg.357

281. Lysophospholipase L2 (2-acylglycerophosphotidate, n-C16:1), EC 3.1.1.5
   H2O + 2-hexadec-9-enoyl-sn-glycerol 3-phosphate <-> H+ + Glycerol-3-phosphate + hexadecenoate  (cytosol)
   Genes: peg.357

282. Lysophospholipase L1 (2-acylglycerophosphotidate, n-C18:1) (periplasm), EC 3.1.1.5
   H2O + 1-octadec-11-enoyl-sn-glycerol 3-phosphate <-> H+ + Glycerol-3-phosphate + octadecenoate  (cytosol)
   Genes: peg.357

283. glycerol-3-phosphate acyltransferase (C18:1), EC 2.3.1.15
   Glycerol-3-phosphate + Octadecenoyl-ACP -> ACP + 1-octadec-11-enoyl-sn-glycerol 3-phosphate  (cytosol)
   Genes: (peg.1791 and peg.2316) or peg.227

284. Phospholipase A2 (phosphatidate, n-C18:1) (periplasm), EC 3.1.1.4
   H2O + 1,2-dioctadec-11-enoyl-sn-glycerol 3-phosphate <-> H+ + octadecenoate + 1-octadec-11-enoyl-sn-glycerol 3-phosphate  (cytosol)
   Genes: peg.259

285. Phospholipase A2 (phosphatidylglycerol, n-C18:1) (periplasm), EC 3.1.1.4
   H2O + Phosphatidylglycerol dioctadec-11-enoyl <-> H+ + octadecenoate + 1-Acyl-sn-glycero-3-phosphoglycerol octadec-11-enoyl  (cytosol)
   Genes: peg.259

286. Lysophospholipase L1 (2-acylglycerophosphoglycerol, n-C18:1) (periplasm), EC 3.1.1.5
   H2O + 1-Acyl-sn-glycero-3-phosphoglycerol octadec-11-enoyl <-> H+ + Glycerophosphoglycerol + octadecenoate  (cytosol)
   Genes: peg.357

287. Lysophospholipase L1 (2-acylglycerophosphoglycerol, n-C16:1) (periplasm), EC 3.1.1.5
   H2O + 1-Acyl-sn-glycero-3-phosphoglycerol hexadec-9-enoyl <-> H+ + Glycerophosphoglycerol + hexadecenoate  (cytosol)
   Genes: peg.357

288. Lysophospholipase L2 (2-acylglycerophosphoglycerol, n-C14:0), EC 3.1.1.5
   H2O + 2-Acyl-sn-glycero-3-phosphoglycerol tetradecanoyl <-> H+ + Glycerophosphoglycerol + Myristic acid  (cytosol)
   Genes: peg.357

289. Lysophospholipase L2 (2-acylglycerophosphoglycerol, n-C18:0), EC 3.1.1.5
   H2O + 2-Acyl-sn-glycero-3-phosphoglycerol octadecanoyl <-> H+ + ocdca + Glycerophosphoglycerol  (cytosol)
   Genes: peg.357

290. Phospholipase A1 (phosphatidate, n-C18:0) (periplasm), EC 3.1.1.32
   H2O + 1,2-dioctadecanoyl-sn-glycerol 3-phosphate <-> H+ + ocdca + 2-octadecanoyl-sn-glycerol 3-phosphate  (cytosol)
   Genes: peg.259

291. Phospholipase A1 (phosphatidylglycerol, n-C18:0) (periplasm), EC 3.1.1.32
   H2O + Phosphatidylglycerol dioctadecanoyl <-> H+ + ocdca + 2-Acyl-sn-glycero-3-phosphoglycerol octadecanoyl  (cytosol)
   Genes: peg.259

292. Lysophospholipase L2 (2-acylglycerophosphotidate, n-C18:0), EC 3.1.1.5
   H2O + 2-octadecanoyl-sn-glycerol 3-phosphate <-> H+ + Glycerol-3-phosphate + ocdca  (cytosol)
   Genes: peg.357

293. glycerol-3-phosphate acyltransferase (C16:0), EC 2.3.1.15
   Glycerol-3-phosphate + Palmitoyl-ACP -> ACP + 1-hexadecanoyl-sn-glycerol 3-phosphate  (cytosol)
   Genes: (peg.1791 and peg.2316) or peg.227

294. 1-hexadecanoyl-sn-glycerol 3-phosphate O-acyltransferase (n-C16:0), EC 2.3.1.51
   Palmitoyl-ACP + 1-hexadecanoyl-sn-glycerol 3-phosphate -> ACP + 1,2-dihexadecanoyl-sn-glycerol 3-phosphate  (cytosol)
   Genes: peg.2817

295. Lysophospholipase L1 (2-acylglycerophosphotidate, n-C18:0) (periplasm), EC 3.1.1.5
   H2O + 1-octadecanoyl-sn-glycerol 3-phosphate <-> H+ + Glycerol-3-phosphate + ocdca  (cytosol)
   Genes: peg.357

296. stearoyl-glycerol-3-phosphate O-acyltransferase, EC 2.3.1.15
   Glycerol-3-phosphate + strcoa -> CoA + 1-octadecanoyl-sn-glycerol 3-phosphate  (cytosol)
   Genes: (peg.1791 and peg.2316) or peg.227

297. 1-octadecanoyl-sn-glycerol 3-phosphate O-acyltransferase (n-C18:0), EC 2.3.1.51
   Octadecanoyl-ACP + 1-octadecanoyl-sn-glycerol 3-phosphate -> ACP + 1,2-dioctadecanoyl-sn-glycerol 3-phosphate  (cytosol)
   Genes: peg.2817

298. CDP-diacylglycerol synthetase (n-C18:0), EC 2.7.7.41
   CTP + 1,2-dioctadecanoyl-sn-glycerol 3-phosphate <-> PPi + CDP-1,2-dioctadecanoylglycerol  (cytosol)
   Genes: peg.1215

299. Phospholipase A1 (phosphatidate, n-C18:0) (periplasm), EC 3.1.1.32
   H2O + 1,2-dioctadecanoyl-sn-glycerol 3-phosphate <-> H+ + ocdca_C18H35O2 + 2-octadecanoyl-sn-glycerol 3-phosphate  (cytosol)
   Genes: peg.259

300. Phospholipase A2 (phosphatidylethanolamine, n-C18:0) (periplasm), EC 3.1.1.4
   H2O + phosphatidylethanolamine dioctadecanoyl <-> 3 H+ + ocdca_C18H35O2 + L-2-Lysophosphatidylethanolamine  (cytosol)
   Genes: peg.259

301. Phospholipase A1 (phosphatidylethanolamine, n-C18:0) (periplasm), EC 3.1.1.32
   H2O + phosphatidylethanolamine dioctadecanoyl <-> H+ + ocdca_C18H35O2 + 2-Acyl-sn-glycero-3-phosphoethanolamine (n-C18:0)  (cytosol)
   Genes: peg.259

302. Phospholipase A1 (phosphatidylglycerol, n-C18:0) (periplasm), EC 3.1.1.32
   H2O + Phosphatidylglycerol dioctadecanoyl <-> H+ + ocdca_C18H35O2 + 2-Acyl-sn-glycero-3-phosphoglycerol octadecanoyl  (cytosol)
   Genes: peg.259

303. Phospholipase A2 (phosphatidylglycerol, n-C18:0) (periplasm), EC 3.1.1.4
   H2O + Phosphatidylglycerol dioctadecanoyl <-> H+ + ocdca_C18H35O2 + 1-Acyl-sn-glycero-3-phosphoglycerol octadecanoyl  (cytosol)
   Genes: peg.259

304. Lysophospholipase L2 (2-acylglycerophosphotidate, n-C18:0), EC 3.1.1.5
   H2O + 2-octadecanoyl-sn-glycerol 3-phosphate <-> H+ + Glycerol-3-phosphate + ocdca_C18H35O2  (cytosol)
   Genes: peg.357

305. Phospholipase A1 (phosphatidylethanolamine, n-C18:0) (periplasm), EC 3.1.1.32
   H2O + phosphatidylethanolamine dioctadecanoyl <-> H+ + ocdca + 2-Acyl-sn-glycero-3-phosphoethanolamine (n-C18:0)  (cytosol)
   Genes: peg.259

306. Phospholipase A2 (phosphatidylethanolamine, n-C18:0) (periplasm), EC 3.1.1.4
   H2O + phosphatidylethanolamine dioctadecanoyl <-> 3 H+ + ocdca + L-2-Lysophosphatidylethanolamine  (cytosol)
   Genes: peg.259

307. Lysophospholipase L1 (2-acylglycerophosphoethanolamine, n-C18:0) (periplasm), EC 3.1.1.5
   H2O + H+ + L-2-Lysophosphatidylethanolamine -> Glycerophosphoethanolamine + ocdca  (cytosol)
   Genes: peg.357

308. Phospholipase A2 (phosphatidylethanolamine, n-C18:1) (periplasm), EC 3.1.1.4
   H2O + phosphatidylethanolamine dioctadec-11-enoyl <-> H+ + L-2-Lysophosphatidylethanolamine + octadecenoate  (cytosol)
   Genes: peg.259

309. Lysophospholipase L1 (2-acylglycerophosphoethanolamine, n-C18:0) (periplasm), EC 3.1.1.5
   H2O + H+ + L-2-Lysophosphatidylethanolamine -> Glycerophosphoethanolamine + ocdca_C18H35O2  (cytosol)
   Genes: peg.357

310. Phospholipase A1 (phosphatidylglycerol, n-C18:1) (periplasm), EC 3.1.1.32
   H2O + Phosphatidylglycerol dioctadec-11-enoyl <-> H+ + octadecenoate + 2-Acyl-sn-glycero-3-phosphoglycerol octadec-11-enoyl  (cytosol)
   Genes: peg.259

311. Phospholipase A1 (phosphatidylethanolamine, n-C18:1) (periplasm), EC 3.1.1.32
   H2O + phosphatidylethanolamine dioctadec-11-enoyl <-> H+ + octadecenoate + 2-Acyl-sn-glycero-3-phosphoethanolamine octadec-11-enoyl  (cytosol)
   Genes: peg.259

312. Phospholipase A1 (phosphatidate, n-C18:1) (periplasm), EC 3.1.1.32
   H2O + 1,2-dioctadec-11-enoyl-sn-glycerol 3-phosphate <-> H+ + octadecenoate + 2-octadec-11-enoyl-sn-glycerol 3-phosphate  (cytosol)
   Genes: peg.259

313. diacylglycerol kinase (n-C18:0), EC 2.7.1.107
   ATP + 1,2-Diacyl-sn-glycerol dioctadecanoyl <-> ADP + 1,2-dioctadecanoyl-sn-glycerol 3-phosphate  (cytosol)
   Genes: peg.2344

314. Lysophospholipase L2 (2-acylglycerophosphoglycerol, n-C12:0), EC 3.1.1.5
   H2O + 2-Acyl-sn-glycero-3-phosphoglycerol dodecanoyl <-> H+ + ddca + Glycerophosphoglycerol  (cytosol)
   Genes: peg.357

315. Phospholipase A1 (phosphatidylglycerol, n-C12:0) (periplasm), EC 3.1.1.32
   H2O + Phosphatidylglycerol didodecanoyl <-> H+ + ddca + 2-Acyl-sn-glycero-3-phosphoglycerol dodecanoyl  (cytosol)
   Genes: peg.259

316. Phospholipase A2 (phosphatidate, n-C12:0) (periplasm), EC 3.1.1.4
   H2O + 1,2-didodecanoyl-sn-glycerol 3-phosphate <-> H+ + ddca + 1-dodecanoyl-sn-glycerol 3-phosphate  (cytosol)
   Genes: peg.259

317. 1-tetradecanoyl-sn-glycerol 3-phosphate O-acyltransferase (n-C12:0), EC 2.3.1.51
   Dodecanoyl-ACP + 1-dodecanoyl-sn-glycerol 3-phosphate -> ACP + 1,2-didodecanoyl-sn-glycerol 3-phosphate  (cytosol)
   Genes: peg.2817

318. CDP-diacylglycerol synthetase (n-C12:0), EC 2.7.7.41
   CTP + 1,2-didodecanoyl-sn-glycerol 3-phosphate <-> PPi + CDP-1,2-didodecanoylglycerol  (cytosol)
   Genes: peg.1215

319. diacylglycerol kinase (n-C12:0), EC 2.7.1.107
   ATP + 1,2-Diacyl-sn-glycerol didodecanoyl <-> ADP + 1,2-didodecanoyl-sn-glycerol 3-phosphate  (cytosol)
   Genes: peg.2344

320. Lysophospholipase L2 (2-acylglycerophosphoglycerol, n-C16:1), EC 3.1.1.5
   H2O + 2-Acyl-sn-glycero-3-phosphoglycerol hexadec-9-enoyl <-> H+ + Glycerophosphoglycerol + hexadecenoate  (cytosol)
   Genes: peg.357

321. Lysophospholipase L1 (2-acylglycerophosphoglycerol, n-C14:1) (periplasm), EC 3.1.1.5
   H2O + 1-Acyl-sn-glycero-3-phosphoglycerol tetradec-7-enoyl <-> H+ + Glycerophosphoglycerol + tetradecenoate  (cytosol)
   Genes: peg.357

322. Phospholipase A1 (phosphatidylethanolamine, n-C16:1) (periplasm), EC 3.1.1.32
   H2O + phosphatidylethanolamine dihexadec-9enoyl <-> H+ + hexadecenoate + 2-Acyl-sn-glycero-3-phosphoethanolamine hexadec-9-enoyl  (cytosol)
   Genes: peg.259

323. Phospholipase A1 (phosphatidylglycerol, n-C16:1) (periplasm), EC 3.1.1.32
   H2O + Phosphatidylglycerol dihexadec-9-enoyl <-> H+ + hexadecenoate + 2-Acyl-sn-glycero-3-phosphoglycerol hexadec-9-enoyl  (cytosol)
   Genes: peg.259

324. Phospholipase A2 (phosphatidate, n-C16:1) (periplasm), EC 3.1.1.4
   H2O + 1,2-dihexadec-9-enoyl-sn-glycerol 3-phosphate <-> H+ + hexadecenoate + 1-hexadec-9-enoyl-sn-glycerol 3-phosphate  (cytosol)
   Genes: peg.259

325. Phospholipase A2 (phosphatidylethanolamine, n-C16:1) (periplasm), EC 3.1.1.4
   H2O + phosphatidylethanolamine dihexadec-9enoyl <-> H+ + hexadecenoate + 1-Acyl-sn-glycero-3-phosphoethanolamine hexadec-9-enoyl  (cytosol)
   Genes: peg.259

326. Phospholipase A2 (phosphatidylglycerol, n-C16:1) (periplasm), EC 3.1.1.4
   H2O + Phosphatidylglycerol dihexadec-9-enoyl <-> H+ + hexadecenoate + 1-Acyl-sn-glycero-3-phosphoglycerol hexadec-9-enoyl  (cytosol)
   Genes: peg.259

327. Phospholipase A2 (phosphatidylethanolamine, n-C14:0) (periplasm), EC 3.1.1.4
   H2O + phosphatidylethanolamine ditetradecanoyl <-> H+ + Myristic acid + 1-Acyl-sn-glycero-3-phosphoethanolamine tetradecanoyl  (cytosol)
   Genes: peg.259

328. Phospholipase A1 (phosphatidylethanolamine, n-C14:0) (periplasm), EC 3.1.1.32
   H2O + phosphatidylethanolamine ditetradecanoyl <-> H+ + Myristic acid + 2-Acyl-sn-glycero-3-phosphoethanolamine tetradecanoyl  (cytosol)
   Genes: peg.259

329. Phospholipase A2 (phosphatidylglycerol, n-C14:0) (periplasm), EC 3.1.1.4
   H2O + Phosphatidylglycerol ditetradecanoyl <-> H+ + Myristic acid + 1-Acyl-sn-glycero-3-phosphoglycerol tetradecanoyl  (cytosol)
   Genes: peg.259

330. Phospholipase A1 (phosphatidylglycerol, n-C14:0) (periplasm), EC 3.1.1.32
   H2O + Phosphatidylglycerol ditetradecanoyl <-> H+ + Myristic acid + 2-Acyl-sn-glycero-3-phosphoglycerol tetradecanoyl  (cytosol)
   Genes: peg.259

331. Tetradecanoate transport via proton symport
   H+ [extracellular] + Myristic acid [extracellular] <-> H+ [cytosol] + Myristic acid [cytosol]
   Genes: peg.2540

332. Phospholipase A2 (phosphatidate, n-C14:0) (periplasm), EC 3.1.1.4
   H2O + 1,2-ditetradecanoyl-sn-glycerol 3-phosphate <-> H+ + Myristic acid + 1-tetradecanoyl-sn-glycerol 3-phosphate  (cytosol)
   Genes: peg.259

333. myristoyl-1-acylglycerol-3-phosphate O-acyltransferase, EC 2.3.1.51
   Myristoyl-CoA + 1-tetradecanoyl-sn-glycerol 3-phosphate -> CoA + 1,2-ditetradecanoyl-sn-glycerol 3-phosphate  (cytosol)
   Genes: peg.2817

334. diacylglycerol kinase (n-C14:0), EC 2.7.1.107
   ATP + 1,2-Diacyl-sn-glycerol ditetradecanoyl <-> ADP + 1,2-ditetradecanoyl-sn-glycerol 3-phosphate  (cytosol)
   Genes: peg.2344

335. 1-octadec-7-enoyl-sn-glycerol 3-phosphate O-acyltransferase (n-C18:1), EC 2.3.1.51
   Octadecenoyl-ACP + 1-octadec-11-enoyl-sn-glycerol 3-phosphate -> ACP + 1,2-dioctadec-11-enoyl-sn-glycerol 3-phosphate  (cytosol)
   Genes: peg.2817

336. CDP-diacylglycerol synthetase (n-C18:1), EC 2.7.7.41
   CTP + 1,2-dioctadec-11-enoyl-sn-glycerol 3-phosphate <-> PPi + CDP-1,2-dioctadec-11-enoylglycerol  (cytosol)
   Genes: peg.1215

337. diacylglycerol kinase (n-C18:1), EC 2.7.1.107
   ATP + 1,2-Diacyl-sn-glycerol dioctadec-11-enoyl <-> ADP + 1,2-dioctadec-11-enoyl-sn-glycerol 3-phosphate  (cytosol)
   Genes: peg.2344

338. 1-tetradec-7-enoyl-sn-glycerol 3-phosphate O-acyltransferase (n-C14:1), EC 2.3.1.51
   Tetradecenoyl-ACP + 1-tetradec-7-enoyl-sn-glycerol 3-phosphate -> ACP + 1,2-ditetradec-7-enoyl-sn-glycerol 3-phosphate  (cytosol)
   Genes: peg.2817

339. CDP-diacylglycerol synthetase (n-C14:1), EC 2.7.7.41
   CTP + 1,2-ditetradec-7-enoyl-sn-glycerol 3-phosphate <-> PPi + CDP-1,2-ditetradec-7-enoylglycerol  (cytosol)
   Genes: peg.1215

340. diacylglycerol kinase (n-C14:1), EC 2.7.1.107
   ATP + 1,2-Diacyl-sn-glycerol ditetradec-7-enoyl <-> ADP + 1,2-ditetradec-7-enoyl-sn-glycerol 3-phosphate  (cytosol)
   Genes: peg.2344

341. CDP-diacylglycerol synthetase (n-C16:1), EC 2.7.7.41
   CTP + 1,2-dihexadec-9-enoyl-sn-glycerol 3-phosphate <-> PPi + CDP-1,2-dihexadec-9-enoylglycerol  (cytosol)
   Genes: peg.1215

342. diacylglycerol kinase (n-C16:1), EC 2.7.1.107
   ATP + 1,2-Diacyl-sn-glycerol dihexadec-9-enoyl <-> ADP + 1,2-dihexadec-9-enoyl-sn-glycerol 3-phosphate  (cytosol)
   Genes: peg.2344

343. glycerol transport in/out via diffusion reversible
   Glycerol [cytosol] <-> Glycerol [extracellular]
   Genes: peg.3477

344. 5-methyl-3-oxo-hexanoyl-ACP:NADP+ oxidoreductase, EC 1.1.1.0
   NADPH + H+ + 5-methyl-3-oxo-hexanoyl-ACP <-> NADP + 5-methyl-3-hydroxy-hexanoyl-ACP  (cytosol)
   Genes: peg.1710

345. 5-methyl-3-hydroxy-hexanoyl-ACP hydro-lyase, EC 4.2.1.0
   5-methyl-3-hydroxy-hexanoyl-ACP <-> H2O + 5-methyl-trans-hex-2-enoyl-ACP  (cytosol)
   Genes: peg.1209 or peg.3324

346. 5-methyl-trans-hex-2-enoyl-ACP:NAD+ oxidoreductase (A-specific), EC 1.3.1.0
   NADH + H+ + 5-methyl-trans-hex-2-enoyl-ACP -> NAD + 5-methyl-hexanoyl-ACP  (cytosol)
   Genes: peg.844

347. 5-methyl-hexanoyl-ACP:malonyl-[acyl-carrier-protein] C-acyltransferase (decarboxylating), EC 2.3.1.0
   H+ + Malonyl-acyl-carrierprotein- + 5-methyl-hexanoyl-ACP -> CO2 + ACP + 7-methyl-3-oxo-octanoyl-ACP  (cytosol)
   Genes: peg.1708 and peg.3216

348. 7-methyl-3-oxo-octanoyl-ACP:NADP+ oxidoreductase, EC 1.1.1.0
   NADPH + H+ + 7-methyl-3-oxo-octanoyl-ACP <-> NADP + 7-methyl-3-hydroxy-octanoyl-ACP  (cytosol)
   Genes: peg.1710

349. 7-methyl-3-hydroxy-octanoyl-ACP hydro-lyase, EC 4.2.1.0
   7-methyl-3-hydroxy-octanoyl-ACP <-> H2O + 7-methyl-trans-oct-2-enoyl-ACP  (cytosol)
   Genes: peg.1209 or peg.3324

350. 7-methyl-trans-oct-2-enoyl-ACP:NAD+ oxidoreductase (A-specific), EC 1.3.1.0
   NADH + H+ + 7-methyl-trans-oct-2-enoyl-ACP -> NAD + 7-methyl-octanoyl-ACP  (cytosol)
   Genes: peg.844

351. 7-methyl-octanoyl-ACP:malonyl-[acyl-carrier-protein] C-acyltransferase (decarboxylating), EC 2.3.1.0
   H+ + Malonyl-acyl-carrierprotein- + 7-methyl-octanoyl-ACP -> CO2 + ACP + 9-methyl-3-oxo-decanoyl-ACP  (cytosol)
   Genes: peg.1708 and peg.3216

352. 9-methyl-3-oxo-decanoyl-ACP:NADP+ oxidoreductase, EC 1.1.1.0
   NADPH + H+ + 9-methyl-3-oxo-decanoyl-ACP <-> NADP + 9-methyl-3-hydroxy-decanoyl-ACP  (cytosol)
   Genes: peg.1710

353. 9-methyl-3-hydroxy-decanoyl-ACP hydro-lyase, EC 4.2.1.0
   9-methyl-3-hydroxy-decanoyl-ACP <-> H2O + 9-methyl-trans-dec-2-enoyl-ACP  (cytosol)
   Genes: peg.1209 or peg.3324

354. 9-methyl-trans-dec-2-enoyl-ACP:NAD+ oxidoreductase (A-specific), EC 1.3.1.0
   NADH + H+ + 9-methyl-trans-dec-2-enoyl-ACP -> NAD + 9-methyl-decanoyl-ACP  (cytosol)
   Genes: peg.844

355. 9-methyl-decanoyl-ACP:malonyl-[acyl-carrier-protein] C-acyltransferase (decarboxylating), EC 2.3.1.0
   H+ + Malonyl-acyl-carrierprotein- + 9-methyl-decanoyl-ACP -> CO2 + ACP + 11-methyl-3-oxo-dodecanoyl-ACP  (cytosol)
   Genes: peg.1708 and peg.3216

356. 11-methyl-3-oxo-dodecanoyl-ACP:NADP+ oxidoreductase, EC 1.1.1.0
   NADPH + H+ + 11-methyl-3-oxo-dodecanoyl-ACP <-> NADP + 11-methyl-3-hydroxy-dodecanoyl-ACP  (cytosol)
   Genes: peg.1710

357. 11-methyl-3-hydroxy-dodecanoyl-ACP hydro-lyase, EC 4.2.1.0
   11-methyl-3-hydroxy-dodecanoyl-ACP <-> H2O + 11-methyl-trans-dodec-2-enoyl-ACP  (cytosol)
   Genes: peg.1209 or peg.3324

358. 11-methyl-trans-dodec-2-enoyl-ACP:NAD+ oxidoreductase (A-specific), EC 1.3.1.0
   NADH + H+ + 11-methyl-trans-dodec-2-enoyl-ACP -> NAD + 11-methyl-dodecanoyl-ACP  (cytosol)
   Genes: peg.844

359. 11-methyl-dodecanoyl-ACP:malonyl-[acyl-carrier-protein] C-acyltransferase (decarboxylating), EC 2.3.1.0
   H+ + Malonyl-acyl-carrierprotein- + 11-methyl-dodecanoyl-ACP -> CO2 + ACP + 13-methyl-3-oxo-tetra-decanoyl-ACP  (cytosol)
   Genes: peg.1708 and peg.3216

360. 13-methyl-3-oxo-tetra-decanoyl-ACP:NADP+ oxidoreductase, EC 1.1.1.0
   NADPH + H+ + 13-methyl-3-oxo-tetra-decanoyl-ACP <-> NADP + 13-methyl-3-hydroxy-tetra-decanoyl-ACP  (cytosol)
   Genes: peg.1710

361. 13-methyl-3-hydroxy-tetra-decanoyl-ACP hydro-lyase, EC 4.2.1.0
   13-methyl-3-hydroxy-tetra-decanoyl-ACP <-> H2O + 13-methyl-trans-tetra-dec-2-enoyl-ACP  (cytosol)
   Genes: peg.1209 or peg.3324

362. 13-methyl-trans-tetra-dec-2-enoyl-ACP:NAD+ oxidoreductase (A-specific), EC 1.3.1.0
   NADH + H+ + 13-methyl-trans-tetra-dec-2-enoyl-ACP -> NAD + 13-methyl-tetra-decanoyl-ACP  (cytosol)
   Genes: peg.844

363. 13-methyl-tetra-decanoyl-ACP:malonyl-[acyl-carrier-protein] C-acyltransferase (decarboxylating), EC 2.3.1.0
   H+ + Malonyl-acyl-carrierprotein- + 13-methyl-tetra-decanoyl-ACP -> CO2 + ACP + 15-methyl-3-oxo-hexa-decanoyl-ACP  (cytosol)
   Genes: peg.1708 and peg.3216

364. 15-methyl-3-oxo-hexa-decanoyl-ACP:NADP+ oxidoreductase, EC 1.1.1.0
   NADPH + H+ + 15-methyl-3-oxo-hexa-decanoyl-ACP <-> NADP + 15-methyl-3-hydroxy-hexa-decanoyl-ACP  (cytosol)
   Genes: peg.1710

365. 15-methyl-3-hydroxy-hexa-decanoyl-ACP hydro-lyase, EC 4.2.1.0
   15-methyl-3-hydroxy-hexa-decanoyl-ACP <-> H2O + 15-methyl-trans-hexa-dec-2-enoyl-ACP  (cytosol)
   Genes: peg.1209 or peg.3324

366. 15-methyl-trans-hexa-dec-2-enoyl-ACP:NAD+ oxidoreductase (A-specific), EC 1.3.1.0
   NADH + H+ + 15-methyl-trans-hexa-dec-2-enoyl-ACP -> NAD + 15-methyl-hexa-decanoyl-ACP  (cytosol)
   Genes: peg.844

367. 4-methyl-3-oxo-hexanoyl-ACP:NADP+ oxidoreductase, EC 1.1.1.0
   NADPH + H+ + 4-methyl-3-oxo-hexanoyl-ACP <-> NADP + 4-methyl-3-hydroxy-hexanoyl-ACP  (cytosol)
   Genes: peg.1710

368. 4-methyl-3-hydroxy-hexanoyl-ACP hydro-lyase, EC 4.2.1.0
   4-methyl-3-hydroxy-hexanoyl-ACP <-> H2O + 4-methyl-trans-hex-2-enoyl-ACP  (cytosol)
   Genes: peg.1209 or peg.3324

369. 4-methyl-trans-hex-2-enoyl-ACP:NAD+ oxidoreductase (A-specific), EC 1.3.1.0
   NADH + H+ + 4-methyl-trans-hex-2-enoyl-ACP -> NAD + 4-methyl-hexanoyl-ACP  (cytosol)
   Genes: peg.844

370. 4-methyl-hexanoyl-ACP:malonyl-[acyl-carrier-protein] C-acyltransferase (decarboxylating), EC 2.3.1.0
   H+ + Malonyl-acyl-carrierprotein- + 4-methyl-hexanoyl-ACP -> CO2 + ACP + 6-methyl-3-oxo-octanoyl-ACP  (cytosol)
   Genes: peg.1708 and peg.3216

371. 6-methyl-3-oxo-octanoyl-ACP:NADP+ oxidoreductase, EC 1.1.1.0
   NADPH + H+ + 6-methyl-3-oxo-octanoyl-ACP <-> NADP + 6-methyl-3-hydroxy-octanoyl-ACP  (cytosol)
   Genes: peg.1710

372. 6-methyl-3-hydroxy-octanoyl-ACP hydro-lyase, EC 4.2.1.0
   6-methyl-3-hydroxy-octanoyl-ACP <-> H2O + 6-methyl-trans-oct-2-enoyl-ACP  (cytosol)
   Genes: peg.1209 or peg.3324

373. 6-methyl-trans-oct-2-enoyl-ACP:NAD+ oxidoreductase (A-specific), EC 1.3.1.0
   NADH + H+ + 6-methyl-trans-oct-2-enoyl-ACP -> NAD + 6-methyl-octanoyl-ACP  (cytosol)
   Genes: peg.844

374. 6-methyl-octanoyl-ACP:malonyl-[acyl-carrier-protein] C-acyltransferase (decarboxylating), EC 2.3.1.0
   H+ + Malonyl-acyl-carrierprotein- + 6-methyl-octanoyl-ACP -> CO2 + ACP + 8-methyl-3-oxo-decanoyl-ACP  (cytosol)
   Genes: peg.1708 and peg.3216

375. 8-methyl-3-oxo-decanoyl-ACP:NADP+ oxidoreductase, EC 1.1.1.0
   NADPH + H+ + 8-methyl-3-oxo-decanoyl-ACP <-> NADP + 8-methyl-3-hydroxy-decanoyl-ACP  (cytosol)
   Genes: peg.1710

376. 8-methyl-3-hydroxy-decanoyl-ACP hydro-lyase, EC 4.2.1.0
   8-methyl-3-hydroxy-decanoyl-ACP <-> H2O + 8-methyl-trans-dec-2-enoyl-ACP  (cytosol)
   Genes: peg.1209 or peg.3324

377. 8-methyl-trans-dec-2-enoyl-ACP:NAD+ oxidoreductase (A-specific), EC 1.3.1.0
   NADH + H+ + 8-methyl-trans-dec-2-enoyl-ACP -> NAD + 8-methyl-decanoyl-ACP  (cytosol)
   Genes: peg.844

378. 8-methyl-decanoyl-ACP:malonyl-[acyl-carrier-protein] C-acyltransferase (decarboxylating), EC 2.3.1.0
   H+ + Malonyl-acyl-carrierprotein- + 8-methyl-decanoyl-ACP -> CO2 + ACP + 10-methyl-3-oxo-dodecanoyl-ACP  (cytosol)
   Genes: peg.1708 and peg.3216

379. 10-methyl-3-oxo-dodecanoyl-ACP:NADP+ oxidoreductase, EC 1.1.1.0
   NADPH + H+ + 10-methyl-3-oxo-dodecanoyl-ACP <-> NADP + 10-methyl-3-hydroxy-dodecanoyl-ACP  (cytosol)
   Genes: peg.1710

380. 10-methyl-3-hydroxy-dodecanoyl-ACP hydro-lyase, EC 4.2.1.0
   10-methyl-3-hydroxy-dodecanoyl-ACP <-> H2O + 10-methyl-trans-dodec-2-enoyl-ACP  (cytosol)
   Genes: peg.1209 or peg.3324

381. 10-methyl-trans-dodec-2-enoyl-ACP:NAD+ oxidoreductase (A-specific), EC 1.3.1.0
   NADH + H+ + 10-methyl-trans-dodec-2-enoyl-ACP -> NAD + 10-methyl-dodecanoyl-ACP  (cytosol)
   Genes: peg.844

382. 10-methyl-dodecanoyl-ACP:malonyl-[acyl-carrier-protein] C-acyltransferase (decarboxylating), EC 2.3.1.0
   H+ + Malonyl-acyl-carrierprotein- + 10-methyl-dodecanoyl-ACP -> CO2 + ACP + 12-methyl-3-oxo-tetra-decanoyl-ACP  (cytosol)
   Genes: peg.1708 and peg.3216

383. 12-methyl-3-oxo-tetra-decanoyl-ACP:NADP+ oxidoreductase, EC 1.1.1.0
   NADPH + H+ + 12-methyl-3-oxo-tetra-decanoyl-ACP <-> NADP + 12-methyl-3-hydroxy-tetra-decanoyl-ACP  (cytosol)
   Genes: peg.1710

384. 12-methyl-3-hydroxy-tetra-decanoyl-ACP hydro-lyase, EC 4.2.1.0
   12-methyl-3-hydroxy-tetra-decanoyl-ACP <-> H2O + 12-methyl-trans-tetra-dec-2-enoyl-ACP  (cytosol)
   Genes: peg.1209 or peg.3324

385. 12-methyl-trans-tetra-dec-2-enoyl-ACP:NAD+ oxidoreductase (A-specific), EC 1.3.1.0
   NADH + H+ + 12-methyl-trans-tetra-dec-2-enoyl-ACP -> NAD + 12-methyl-tetra-decanoyl-ACP  (cytosol)
   Genes: peg.844

386. 12-methyl-tetra-decanoyl-ACP:malonyl-[acyl-carrier-protein] C-acyltransferase (decarboxylating), EC 2.3.1.0
   H+ + Malonyl-acyl-carrierprotein- + 12-methyl-tetra-decanoyl-ACP -> CO2 + ACP + 14-methyl-3-oxo-hexa-decanoyl-ACP  (cytosol)
   Genes: peg.1708 and peg.3216

387. 14-methyl-3-oxo-hexa-decanoyl-ACP:NADP+ oxidoreductase, EC 1.1.1.0
   NADPH + H+ + 14-methyl-3-oxo-hexa-decanoyl-ACP <-> NADP + 14-methyl-3-hydroxy-hexa-decanoyl-ACP  (cytosol)
   Genes: peg.1710

388. 14-methyl-3-hydroxy-hexa-decanoyl-ACP hydro-lyase, EC 4.2.1.0
   14-methyl-3-hydroxy-hexa-decanoyl-ACP <-> H2O + 14-methyl-trans-hexa-dec-2-enoyl-ACP  (cytosol)
   Genes: peg.1209 or peg.3324

389. 14-methyl-trans-hexa-dec-2-enoyl-ACP:NAD+ oxidoreductase (A-specific), EC 1.3.1.0
   NADH + H+ + 14-methyl-trans-hexa-dec-2-enoyl-ACP -> NAD + 14-methyl-hexa-decanoyl-ACP  (cytosol)
   Genes: peg.844

390. 4-methyl-3-oxo-pentanoyl-ACP:NADP+ oxidoreductase, EC 1.1.1.0
   NADPH + H+ + 4-methyl-3-oxo-pentanoyl-ACP <-> NADP + 4-methyl-3-hydroxy-pentanoyl-ACP  (cytosol)
   Genes: peg.1710

391. 4-methyl-3-hydroxy-pentanoyl-ACP hydro-lyase, EC 4.2.1.0
   4-methyl-3-hydroxy-pentanoyl-ACP <-> H2O + 4-methyl-trans-pent-2-enoyl-ACP  (cytosol)
   Genes: peg.1209 or peg.3324

392. 4-methyl-trans-pent-2-enoyl-ACP:NAD+ oxidoreductase (A-specific), EC 1.3.1.0
   NADH + H+ + 4-methyl-trans-pent-2-enoyl-ACP -> NAD + 4-methyl-pentanoyl-ACP  (cytosol)
   Genes: peg.844

393. 4-methyl-pentanoyl-ACP:malonyl-[acyl-carrier-protein] C-acyltransferase (decarboxylating), EC 2.3.1.0
   H+ + Malonyl-acyl-carrierprotein- + 4-methyl-pentanoyl-ACP -> CO2 + ACP + 6-methyl-3-oxo-heptanoyl-ACP  (cytosol)
   Genes: peg.1708 and peg.3216

394. 6-methyl-3-oxo-heptanoyl-ACP:NADP+ oxidoreductase, EC 1.1.1.0
   NADPH + H+ + 6-methyl-3-oxo-heptanoyl-ACP <-> NADP + 6-methyl-3-hydroxy-heptanoyl-ACP  (cytosol)
   Genes: peg.1710

395. 6-methyl-3-hydroxy-heptanoyl-ACP hydro-lyase, EC 4.2.1.0
   6-methyl-3-hydroxy-heptanoyl-ACP <-> H2O + 6-methyl-trans-hept-2-enoyl-ACP  (cytosol)
   Genes: peg.1209 or peg.3324

396. 6-methyl-trans-hept-2-enoyl-ACP:NAD+ oxidoreductase (A-specific), EC 1.3.1.0
   NADH + H+ + 6-methyl-trans-hept-2-enoyl-ACP -> NAD + 6-methyl-heptanoyl-ACP  (cytosol)
   Genes: peg.844

397. 6-methyl-heptanoyl-ACP:malonyl-[acyl-carrier-protein] C-acyltransferase (decarboxylating), EC 2.3.1.0
   H+ + Malonyl-acyl-carrierprotein- + 6-methyl-heptanoyl-ACP -> CO2 + ACP + 8-methyl-3-oxo-nonanoyl-ACP  (cytosol)
   Genes: peg.1708 and peg.3216

398. 8-methyl-3-oxo-nonanoyl-ACP:NADP+ oxidoreductase, EC 1.1.1.0
   NADPH + H+ + 8-methyl-3-oxo-nonanoyl-ACP <-> NADP + 8-methyl-3-hydroxy-nonanoyl-ACP  (cytosol)
   Genes: peg.1710

399. 8-methyl-3-hydroxy-nonanoyl-ACP hydro-lyase, EC 4.2.1.0
   8-methyl-3-hydroxy-nonanoyl-ACP <-> H2O + 8-methyl-trans-non-2-enoyl-ACP  (cytosol)
   Genes: peg.1209 or peg.3324

400. 8-methyl-trans-non-2-enoyl-ACP:NAD+ oxidoreductase (A-specific), EC 1.3.1.0
   NADH + H+ + 8-methyl-trans-non-2-enoyl-ACP -> NAD + 8-methyl-nonanoyl-ACP  (cytosol)
   Genes: peg.844

401. 8-methyl-nonanoyl-ACP:malonyl-[acyl-carrier-protein] C-acyltransferase (decarboxylating), EC 2.3.1.0
   H+ + Malonyl-acyl-carrierprotein- + 8-methyl-nonanoyl-ACP -> CO2 + ACP + 10-methyl-3-oxo-undecanoyl-ACP  (cytosol)
   Genes: peg.1708 and peg.3216

402. 10-methyl-3-oxo-undecanoyl-ACP:NADP+ oxidoreductase, EC 1.1.1.0
   NADPH + H+ + 10-methyl-3-oxo-undecanoyl-ACP <-> NADP + 10-methyl-3-hydroxy-undecanoyl-ACP  (cytosol)
   Genes: peg.1710

403. 10-methyl-3-hydroxy-undecanoyl-ACP hydro-lyase, EC 4.2.1.0
   10-methyl-3-hydroxy-undecanoyl-ACP <-> H2O + 10-methyl-trans-undec-2-enoyl-ACP  (cytosol)
   Genes: peg.1209 or peg.3324

404. 10-methyl-trans-undec-2-enoyl-ACP:NAD+ oxidoreductase (A-specific), EC 1.3.1.0
   NADH + H+ + 10-methyl-trans-undec-2-enoyl-ACP -> NAD + 10-methyl-undecanoyl-ACP  (cytosol)
   Genes: peg.844

405. 10-methyl-undecanoyl-ACP:malonyl-[acyl-carrier-protein] C-acyltransferase (decarboxylating), EC 2.3.1.0
   H+ + Malonyl-acyl-carrierprotein- + 10-methyl-undecanoyl-ACP -> CO2 + ACP + 12-methyl-3-oxo-tridecanoyl-ACP  (cytosol)
   Genes: peg.1708 and peg.3216

406. 12-methyl-3-oxo-tridecanoyl-ACP:NADP+ oxidoreductase, EC 1.1.1.0
   NADPH + H+ + 12-methyl-3-oxo-tridecanoyl-ACP <-> NADP + 12-methyl-3-hydroxy-tridecanoyl-ACP  (cytosol)
   Genes: peg.1710